One subsystem of Path2Models BMID000000141888, a genome-scale metabolic model of Acidimicrobium ferrooxidans (strain DSM 10331 / JCM 15462 / NBRC 103882 / ICP): 15 reactions and 28 genes.
The model assigns no subsystems; reactions are grouped by the KEGG pathway of their KEGG reaction, so a group may be only a fragment of its pathway. Arrows are two-way because the pipeline did not curate directions.

reaction | equation | compartment | EC | gene rule | PMID
D-fructose-1,6-bisphosphate D-glyceraldehyde-3-phosphate-lyase (glycerone-phosphate-forming) | D-fructofuranose 1,6-bisphosphate(4-) <=> D-glyceraldehyde 3-phosphate + glycerone phosphate | intracellular | 4.1.2.13 | Afer_0177 or Afer_0895 or MetaCyc_GHMR_184_MONOMER or MetaCyc_GHMR_909_MONOMER | -
Sedoheptulose-7-phosphate:D-glyceraldehyde-3-phosphate glycolaldehyde transferase | sedoheptulose 7-phosphate(2-) + D-glyceraldehyde 3-phosphate <=> D-xylulose 5-phosphate(2-) + D-ribose 5-phosphate | intracellular | 2.2.1.1 | Afer_0166 or MetaCyc_GHMR_173_MONOMER or MetaCyc_GHMR_837_MONOMER | -
ATP:D-ribose-5-phosphate diphosphotransferase | H(+) + AMP + 5-phosphoribosyl diphosphate <=> ATP + D-ribose 5-phosphate | intracellular | 2.7.6.1 | Afer_1597 or MetaCyc_GHMR_1637_MONOMER | -
D-ribose-5-phosphate aldose-ketose-isomerase | D-ribulose 5-phosphate(2-) <=> D-ribose 5-phosphate | intracellular | 5.3.1.20, 5.3.1.6 | Afer_1196 or MetaCyc_GHMR_1220_MONOMER | -
D-Ribulose-5-phosphate 3-epimerase | D-xylulose 5-phosphate(2-) <=> D-ribulose 5-phosphate(2-) | intracellular | 5.1.3.1 | Afer_0165 or MetaCyc_GHMR_172_MONOMER | -
6-phospho-D-gluconate:NADP+ 2-oxidoreductase (decarboxylating) | CO(2) + D-ribulose 5-phosphate(2-) + NADPH <=> 6-phosphonatooxy-D-gluconate + NADP(+) | intracellular | 1.1.1.-, 1.1.1.44 | Afer_1093 or MetaCyc_GHMR_1113_MONOMER | -
6-Phospho-D-glucono-1,5-lactone lactonohydrolase | H2O + 6-O-phosphono-D-glucono-1,5-lactone <=> H(+) + 6-phosphonatooxy-D-gluconate | intracellular | 3.1.1.31 | Afer_0901 or MetaCyc_GHMR_915_MONOMER | -
D-glucose-6-phosphate:NADP+ 1-oxidoreductase | H(+) + 6-O-phosphono-D-glucono-1,5-lactone + NADPH <=> NADP(+) + beta-D-glucose 6-phosphate(2-) | intracellular | 1.1.1.49 | Afer_0496 or Afer_1521 or MetaCyc_GHMR_509_MONOMER or MetaCyc_GHMR_1554_MONOMER | -
alpha-D-Glucose 6-phosphate ketol-isomerase | alpha-D-glucose 6-phosphate(2-) <=> beta-D-glucose 6-phosphate(2-) | intracellular | 5.1.3.15, 5.3.1.9 | Afer_1008 or Afer_1766 | -
D-Fructose 6-phosphate:D-glyceraldehyde-3-phosphate glycolaldehyde transferase | D-xylulose 5-phosphate(2-) + D-erythrose 4-phosphate(2-) <=> D-glyceraldehyde 3-phosphate + beta-D-fructofuranose 6-phosphate(2-) | intracellular | 2.2.1.1 | Afer_0166 or MetaCyc_GHMR_173_MONOMER or MetaCyc_GHMR_837_MONOMER | -
sedoheptulose-7-phosphate:D-glyceraldehyde-3-phosphate glyceronetransferase | D-erythrose 4-phosphate(2-) + beta-D-fructofuranose 6-phosphate(2-) <=> sedoheptulose 7-phosphate(2-) + D-glyceraldehyde 3-phosphate | intracellular | 2.2.1.2 | Afer_1009 or MetaCyc_GHMR_1023_MONOMER | -
D-Fructose-1,6-bisphosphate 1-phosphohydrolase | H2O + D-fructofuranose 1,6-bisphosphate(4-) <=> beta-D-fructofuranose 6-phosphate(2-) + phosphate | intracellular | 3.1.3.11 | Afer_1792 or MetaCyc_GHMR_1834_MONOMER | -
alpha-D-Glucose 6-phosphate ketol-isomerase | beta-D-fructofuranose 6-phosphate(2-) <=> alpha-D-glucose 6-phosphate(2-) | intracellular | 5.3.1.9 | Afer_1008 or Afer_1766 or MetaCyc_GHMR_1022_MONOMER | -
ATP:D-fructose-6-phosphate 1-phosphotransferase | H(+) + D-fructofuranose 1,6-bisphosphate(4-) + ADP <=> ATP + beta-D-fructofuranose 6-phosphate(2-) | intracellular | 2.7.1.11 | Afer_1792 | -
ADP:D-fructose-6-phosphate 1-phosphotransferase | H(+) + AMP + D-fructofuranose 1,6-bisphosphate(4-) <=> ADP + beta-D-fructofuranose 6-phosphate(2-) | intracellular | 2.7.1.146 | Afer_1792 | -

Subsystem: Pentose phosphate pathway